One subsystem of AGORA2 Bacillus cereus BAG1O 1, a genome-scale metabolic model of Bacillus cereus BAG1O 1, version 2.01: 3 reactions and 8 genes.

1. geranyl-diphosphate diphosphate-lyase [(3R)-linalool-forming]
   Geranyl diphosphate + H2O <-> (3R)-Linalool + Diphosphate  (cytosol)
   Genes: IC7_RS19835 or WP_000684753.1

2. geranial:NAD+ oxidoreductase
   H2O + NAD+ + trans-Citral <-> Geranic acid + 2 H+ + NADH  (cytosol)
   Genes: WP_000414857.1 or IC7_RS04190 or WP_000591697.1 or IC7_RS24260

3. 3-hydroxy-5-methylhex-4-enoyl-CoA:NAD+ oxidoreductase
   3-Hydroxy-5-methylhex-4-enoyl-CoA + NAD+ <-> 5-Methyl-3-oxo-4-hexenoyl-CoA + H+ + NADH  (cytosol)
   Genes: WP_000486357.1 or IC7_RS10215

Genes: IC7_RS19835, WP_000684753.1, WP_000414857.1, IC7_RS04190, WP_000591697.1, IC7_RS24260, WP_000486357.1, IC7_RS10215

Subsystem: Geraniol degradation